Path2Models BMID000000141342: Purine metabolism
Organism: Caulobacter crescentus (strain ATCC 19089 / CB15)
91 reactions and 88 genes.
The model assigns no subsystems; reactions are grouped by the KEGG pathway of their KEGG reaction, so a group may be only a fragment of its pathway. Arrows are two-way because the pipeline did not curate directions.

1. ATP:pyruvate 2-O-phosphotransferase (MNXR4545_i), EC 2.7.1.40
   pyruvate + ATP <=> H(+) + ADP + phosphoenolpyruvate  (intracellular)
   Genes: CC_2051 or CC_1699 or MetaCyc_CC2051_MONOMER

2. GTP:pyruvate 2-O-phosphotransferase (MNXR59149_i), EC 2.7.1.40
   H(+) + pyruvate + GTP <=> H(+) + GDP(2-) + phosphoenolpyruvate  (intracellular)
   Genes: CC_2051 or CC_1699

3. 2'-Deoxyguanosine 5'-diphosphate:oxidized-thioredoxin 2'-oxidoreductase (MNXR55888_i), EC 1.17.4.1
   thioredoxin + GDP(2-) <=> thioredoxin disulfide + H2O + dGDP  (intracellular)
   Genes: CC_0260 or CC_3492 or MetaCyc_CC3492_MONOMER or MetaCyc_CC0260_MONOMER

4. ATP:dGMP phosphotransferase (MNXR55214_i), EC 2.7.4.12, 2.7.4.8
   dGDP + ADP <=> ATP + dGMP(2-)  (intracellular)
   Genes: CC_1681

5. 2'-Deoxyguanosine 5'-monophosphate phosphohydrolase (MNXR3881_i), EC 3.1.3.2, 3.1.3.31, 3.1.3.5, 3.1.3.6, 3.6.1.11
   H2O + dGMP(2-) <=> 2'-deoxyguanosine + phosphate  (intracellular)
   Genes: CC_1998

6. dGTP triphosphohydrolase (MNXR3905_i), EC 3.1.5.1
   H2O + dGTP(3-) <=> H(+) + triphosphate(4-) + 2'-deoxyguanosine  (intracellular)
   Genes: CC_2008 or MetaCyc_CC2008_MONOMER

7. ATP:deoxyguanosine 5'-phosphotransferase (MNXR1527_i), EC 2.7.1.113, 2.7.1.74
   H(+) + dGMP(2-) + ADP <=> ATP + 2'-deoxyguanosine  (intracellular)
   Genes: CC_1998

8. 2'-Deoxyguanosine 5'-triphosphate diphosphohydrolase (MNXR3894_i), EC 3.5.4.25, 3.6.1.-, 3.6.1.19, 3.6.1.23, 3.6.1.55, 3.6.1.56
   H2O + dGTP(3-) <=> H(+) + diphosphate(3-) + dGMP(2-)  (intracellular)
   Genes: CC_0146

9. 5-phosphoribosylamine:diphosphate phospho-alpha-D-ribosyltransferase (glutamate-amidating) (MNXR55597_i), EC 2.4.2.14
   H2O + L-glutamine zwitterion + 5-phosphoribosyl diphosphate <=> diphosphate(3-) + 5-phosphonato-D-ribosylaminium(1-) + L-glutamate  (intracellular)
   Genes: CC_1658 or MetaCyc_CC1658_MONOMER

10. Xanthosine-5'-phosphate:L-glutamine amido-ligase (AMP-forming) (MNXR32727_i), EC 6.3.4.1, 6.3.5.2
   H2O + 5'-xanthylate(2-) + ATP + L-glutamine zwitterion <=> 2 H(+) + diphosphate(3-) + GMP(3-) + AMP + L-glutamate  (intracellular)
   Genes: CC_1620 or MetaCyc_CC1897_MONOMER or MetaCyc_CC1620_MONOMER

11. 5'-Phosphoribosylformylglycinamide:L-glutamine amido-ligase (ADP-forming) (MNXR55855_i), EC 6.3.5.3
   H2O + ATP + L-glutamine zwitterion + N(2)-formyl-N(1)-(5-phospho-D-ribosyl)glycinamide(2-) <=> H(+) + 2-(Formamido)-N1-(5-prime-phosphoribosyl)acetamidine + ADP + L-glutamate + phosphate  (intracellular)
   Genes: CC_2492 or CC_2497 or CC_2500 or MetaCyc_CC2497_MONOMER or MetaCyc_CC2500_MONOMER

12. 2-(Formamido)-N1-(5-phosphoribosyl)acetamidine cyclo-ligase (ADP-forming) (MNXR55853_i), EC 6.3.3.1
   H(+) + ATP + 2-(Formamido)-N1-(5-prime-phosphoribosyl)acetamidine <=> H(+) + 5-amino-1-(5-phosphonato-D-ribosyl)imidazol-3-ium + ADP + phosphate  (intracellular)
   Genes: CC_1703 or MetaCyc_CC1703_MONOMER

13. 5-amino-1-(5-phospho-D-ribosyl)imidazole:carbon-dioxide ligase (ADP-forming) (MNXR590_i), EC 6.3.4.18
   2 H(+) + 5-carboxylatoamino-1-(5-O-phosphonato-D-ribosyl)imidazole(3-) + ADP + phosphate <=> ATP + 5-amino-1-(5-phosphonato-D-ribosyl)imidazol-3-ium + bicarbonate  (intracellular)
   Genes: CC_3283

14. 1-(5-phospho-D-ribosyl)-5-amino-4-imidazolecarboxylate carboxy-lyase (MNXR592_i), EC 4.1.1.21
   2 H(+) + 5-amino-1-(5-phosphonato-D-ribosyl)imidazole-4-carboxylate <=> CO(2) + 5-amino-1-(5-phosphonato-D-ribosyl)imidazol-3-ium  (intracellular)
   Genes: MetaCyc_CC3283_MONOMER or MetaCyc_CC3284_MONOMER

15. allantoate amidinohydrolase (decarboxylating) (MNXR56553_i), EC 3.5.3.9
   2 H(+) + H2O + allantoate <=> CO(2) + NH4(+) + (S)-2-ureidoglycine  (intracellular)
   Genes: CC_2603

16. 2-oxo-4-hydroxy-4-carboxy-5-ureidoimidazoline decarboxylase (MNXR60197_i), EC 4.1.1.-, 4.1.1.n1
   H(+) + 5-hydroxy-2-oxo-4-ureido-2,5-dihydro-1H-imidazole-5-carboxylate <=> CO(2) + Allantoin  (intracellular)
   Genes: CC_2606

17. Allantoin amidohydrolase (MNXR55024_i), EC 3.5.2.5
   H2O + Allantoin <=> H(+) + allantoate  (intracellular)

18. ATP:carbamate phosphotransferase (MNXR1064_i), EC 2.7.2.2
   2 H(+) + carbamoyl phosphate(2-) + ADP <=> CO(2) + NH4(+) + ATP  (intracellular)

19. Deoxyadenosine aminohydrolase (MNXR1403_i), EC 3.5.4.17, 3.5.4.4
   H(+) + H2O + 2'-deoxyadenosine <=> NH4(+) + 2'-deoxyinosine  (intracellular)
   Genes: CC_3180 or MetaCyc_CC3180_MONOMER

20. Deoxyinosine:orthophosphate ribosyltransferase (MNXR4527_i), EC 2.4.2.1, 2.4.2.4
   hypoxanthine + 2-deoxy-alpha-D-ribose 1-phosphate(2-) <=> phosphate + 2'-deoxyinosine  (intracellular)

21. Adenosine aminohydrolase (MNXR466_i), EC 3.5.4.4
   H(+) + H2O + adenosine <=> NH4(+) + inosine  (intracellular)
   Genes: CC_3180 or MetaCyc_CC3180_MONOMER

22. Inosine 5'-monophosphate phosphohydrolase (MNXR3873_i), EC 3.1.3.1, 3.1.3.31, 3.1.3.5
   inosine + phosphate <=> IMP(2-) + H2O  (intracellular)
   Genes: CC_1998

23. IMP:L-aspartate ligase (GDP-forming) (MNXR54990_i), EC 6.3.4.4
   H(+) + IMP(2-) + L-aspartate(1-) + GTP <=> 2 H(+) + GDP(2-) + N(6)-(1,2-dicarboxylatoethyl)-AMP(4-) + phosphate  (intracellular)
   Genes: CC_3103 or MetaCyc_CC3103_MONOMER

24. N6-(1,2-dicarboxyethyl)AMP AMP-lyase (fumarate-forming) (MNXR514_i), EC 4.3.2.2
   AMP + fumarate(2-) <=> N(6)-(1,2-dicarboxylatoethyl)-AMP(4-)  (intracellular)
   Genes: CC_2487 or MetaCyc_CC2487_MONOMER

25. ATP:GMP phosphotransferase (MNXR55568_i), EC 2.7.4.8
   H(+) + GMP(3-) + ATP <=> GDP(2-) + ADP  (intracellular)
   Genes: CC_1681 or MetaCyc_CC1681_MONOMER

26. guanosine-3',5'-bis(diphosphate) 3'-diphosphohydrolase (MNXR55843_i), EC 3.1.7.2
   H(+) + guanosine 3',5'-bis(diphosphate) + H2O <=> diphosphate(3-) + GDP(2-)  (intracellular)
   Genes: CC_1553 or MetaCyc_CC1553_MONOMER

27. polyribonucleotide:phosphate guanylyltransferase (MNXR59154_i), EC 2.7.7.8
   A 3'-phosphopolynucleotide + phosphate <=> GDP(2-) + A 3'-phosphopolynucleotide  (intracellular)
   Genes: CC_0034

28. polyribonucleotide:phosphate adenylyltransferase (MNXR59152_i), EC 2.7.7.8
   A 3'-phosphopolynucleotide + phosphate <=> A 3'-phosphopolynucleotide + ADP  (intracellular)
   Genes: CC_0034

29. ATP:polynucleotide adenylyltransferase (MNXR59150_i), EC 2.7.7.19, 2.7.7.48, 2.7.7.6
   ATP + A 3'-phosphopolynucleotide <=> diphosphate(3-) + A 3'-phosphopolynucleotide  (intracellular)
   Genes: CC_0502 or CC_0503 or CC_1272 or CC_1552

30. GTP:RNA guanylyltransferase (DNA-directed) (MNXR59156_i), EC 2.7.7.48, 2.7.7.6
   A 3'-phosphopolynucleotide + GTP <=> diphosphate(3-) + A 3'-phosphopolynucleotide  (intracellular)
   Genes: CC_0502 or CC_0503 or CC_1272 or CC_1552

31. Deoxyadenosine 5'-triphosphate:DNA deoxynucleotidyltransferase (DNA-directed) (MNXR14582_i), EC 2.7.7.7
   diphosphate(3-) + DNA <=> dATP + DNA  (intracellular)
   Genes: CC_0005 or CC_0156 or CC_0267 or CC_1523 or CC_1693 or CC_1823 or CC_1926 or CC_3464 or CC_3751

32. ATP:dADP phosphotransferase (MNXR55765_i), EC 2.7.4.6
   ATP + dADP <=> dATP + ADP  (intracellular)
   Genes: CC_1699 or CC_2051 or MetaCyc_CC1699_MONOMER

33. dATP:pyruvate 2-O-phosphotransferase (MNXR59224_i), EC 2.7.1.40
   pyruvate + dATP <=> H(+) + dADP + phosphoenolpyruvate  (intracellular)
   Genes: CC_2051 or CC_1699

34. 2'-Deoxyadenosine 5'-diphosphate:oxidized-thioredoxin 2'-oxidoreductase (MNXR55886_i), EC 1.17.4.1
   thioredoxin + ADP <=> thioredoxin disulfide + H2O + dADP  (intracellular)
   Genes: CC_0260 or CC_3492 or MetaCyc_CC0260_MONOMER

35. ATP:dAMP phosphotransferase (MNXR55198_i), EC 2.7.4.11, 2.7.4.3
   dADP + ADP <=> ATP + dAMP  (intracellular)
   Genes: CC_1269

36. 2'-Deoxyadenosine 5'-monophosphate phosphohydrolase (MNXR3879_i), EC 3.1.3.5
   H2O + dAMP <=> 2'-deoxyadenosine + phosphate  (intracellular)
   Genes: CC_1998

37. ATP:deoxyadenosine 5'-phosphotransferase (MNXR1405_i), EC 2.7.1.74, 2.7.1.76
   H(+) + dAMP + ADP <=> ATP + 2'-deoxyadenosine  (intracellular)
   Genes: CC_1998

38. Deoxyadenosine:orthophosphate ribosyltransferase (MNXR4523_i), EC 2.4.2.1, 2.4.2.4
   adenine + 2-deoxy-alpha-D-ribose 1-phosphate(2-) <=> 2'-deoxyadenosine + phosphate  (intracellular)

39. dGTP:pyruvate 2-O-phosphotransferase (MNXR59293_i), EC 2.7.1.40
   pyruvate + dGTP(3-) <=> H(+) + dGDP + phosphoenolpyruvate  (intracellular)
   Genes: CC_2051 or CC_1699

40. ATP:dGDP phosphotransferase (MNXR55762_i), EC 2.7.4.6
   H(+) + ATP + dGDP <=> dGTP(3-) + ADP  (intracellular)
   Genes: CC_1699 or CC_2051 or MetaCyc_CC1699_MONOMER

41. Deoxyguanosine 5'-triphosphate:DNA deoxynucleotidyltransferase (DNA-directed) (MNXR14583_i), EC 2.7.7.7
   diphosphate(3-) + DNA <=> dGTP(3-) + DNA  (intracellular)
   Genes: CC_0005 or CC_0156 or CC_0267 or CC_1523 or CC_1693 or CC_1823 or CC_1926 or CC_3464 or CC_3751

42. Xanthosine-5'-phosphate:ammonia ligase (AMP-forming) (MNXR2788_i), EC 6.3.4.1, 6.3.5.2
   2 H(+) + diphosphate(3-) + GMP(3-) + AMP <=> NH4(+) + 5'-xanthylate(2-) + ATP  (intracellular)
   Genes: CC_1620

43. Guanine aminohydrolase (MNXR2844_i), EC 3.5.4.3
   H(+) + H2O + guanine <=> NH4(+) + 9H-xanthine  (intracellular)
   Genes: CC_2616

44. XMP:pyrophosphate phosphoribosyltransferase (MNXR56050_i), EC 2.4.2.22, 2.4.2.8
   9H-xanthine + 5-phosphoribosyl diphosphate <=> diphosphate(3-) + 5'-xanthylate(2-)  (intracellular)
   Genes: CC_2214

45. IMP:diphosphate phospho-D-ribosyltransferase (MNXR55640_i), EC 2.4.2.8
   hypoxanthine + 5-phosphoribosyl diphosphate <=> diphosphate(3-) + IMP(2-)  (intracellular)
   Genes: CC_2214 or MetaCyc_CC2214_MONOMER

46. IMP:NAD+ oxidoreductase (MNXR3100_i), EC 1.1.1.205
   H(+) + NADH(2-) + 5'-xanthylate(2-) <=> IMP(2-) + H2O + NAD(+)  (intracellular)
   Genes: CC_1617 or MetaCyc_CC1617_MONOMER

47. Inosine 5'-triphosphate pyrophosphohydrolase (MNXR3904_i), EC 3.6.1.-, 3.6.1.19, 3.6.1.8
   H2O + ITP(3-) <=> H(+) + diphosphate(3-) + IMP(2-)  (intracellular)
   Genes: CC_1747 or CC_0146

48. IMP 1,2-hydrolase (decyclizing) (MNXR3099_i), EC 2.1.2.3, 3.5.4.10
   IMP(2-) + H2O <=> 5-formamido-1-(5-phospho-D-ribosyl)imidazole-4-carboxamide(2-)  (intracellular)
   Genes: CC_0086 or MetaCyc_CC0086_MONOMER

49. 10-Formyltetrahydrofolate:5'-phosphoribosyl-5-amino-4-imidazolecarboxamide formyltransferase (MNXR588_i), EC 2.1.2.3
   10-formyltetrahydrofolate(2-) + 5-amino-1-(5-phospho-D-ribosyl)imidazole-4-carboxamide(2-) <=> 5-formamido-1-(5-phospho-D-ribosyl)imidazole-4-carboxamide(2-) + (6S)-5,6,7,8-tetrahydrofolate  (intracellular)
   Genes: CC_0086 or CC_1702 or MetaCyc_CC0086_MONOMER

50. 5-formaminoimidazole-4-carboxamide-1-beta-D-ribofuranosyl 5'-monophosphate synthetase (MNXR589_i), EC 6.3.4.-
   ATP + 5-amino-1-(5-phospho-D-ribosyl)imidazole-4-carboxamide(2-) + formate <=> 5-formamido-1-(5-phospho-D-ribosyl)imidazole-4-carboxamide(2-) + ADP + phosphate  (intracellular)
   Genes: CC_0086

51. 10-Formyltetrahydrofolate:5'-phosphoribosylglycinamide formyltransferase (MNXR2551_i), EC 2.1.2.2
   H(+) + N(2)-formyl-N(1)-(5-phospho-D-ribosyl)glycinamide(2-) + (6S)-5,6,7,8-tetrahydrofolate <=> 10-formyltetrahydrofolate(2-) + N(1)-(5-phospho-D-ribosyl)glycinamide(1-)  (intracellular)
   Genes: CC_1702 or CC_0086 or MetaCyc_CC1702_MONOMER

52. 5-Phospho-D-ribosylamine:glycine ligase (ADP-forming) (MNXR4421_i), EC 6.3.4.13
   H(+) + N(1)-(5-phospho-D-ribosyl)glycinamide(1-) + ADP + phosphate <=> glycine + ATP + 5-phosphonato-D-ribosylaminium(1-)  (intracellular)
   Genes: CC_0297 or MetaCyc_CC0297_MONOMER

53. 5'-Inosinate phosphoribohydrolase (MNXR56494_i), EC 3.2.2.12
   hypoxanthine + D-ribose 5-phosphate <=> IMP(2-) + H2O  (intracellular)
   Genes: CC_2214

54. ATP:inosine 5'-phosphotransferase (MNXR3111_i), EC 2.7.1.73
   H(+) + IMP(2-) + ADP <=> ATP + inosine  (intracellular)

55. Inosine ribohydrolase (MNXR56144_i), EC 3.2.2.1, 3.2.2.2, 3.2.2.8
   H2O + inosine <=> hypoxanthine + beta-D-ribose  (intracellular)
   Genes: CC_1928

56. Adenosine ribohydrolase (MNXR56080_i), EC 3.2.2.1, 3.2.2.7, 3.2.2.8
   H2O + adenosine <=> adenine + beta-D-ribose  (intracellular)
   Genes: CC_1928

57. Guanosine ribohydrolase (MNXR56161_i), EC 3.2.2.1, 3.2.2.2, 3.2.2.8
   H2O + guanosine <=> guanine + beta-D-ribose  (intracellular)
   Genes: CC_1928

58. Xanthosine ribohydrolase (MNXR56361_i), EC 3.2.2.1
   H2O + xanthosine <=> 9H-xanthine + beta-D-ribose  (intracellular)
   Genes: CC_1928

59. hypoxanthine:NAD+ oxidoreductase (MNXR3054_i), EC 1.1.1.204, 1.17.1.4
   H2O + hypoxanthine + NAD(+) <=> H(+) + NADH(2-) + 9H-xanthine  (intracellular)
   Genes: CC_2618

60. xanthine:NAD+ oxidoreductase (MNXR5348_i), EC 1.1.1.204, 1.17.1.4
   H(+) + NADH(2-) + 7,9-dihydro-1H-purine-2,6,8(3H)-trione <=> 9H-xanthine + H2O + NAD(+)  (intracellular)
   Genes: CC_2618

61. Hypoxanthine:oxygen oxidoreductase (MNXR5351_i), EC 1.17.1.4, 1.17.3.2, 1.2.3.11
   H2O + hypoxanthine + dioxygen <=> 9H-xanthine + hydrogen peroxide  (intracellular)
   Genes: CC_2618

62. Xanthine:oxygen oxidoreductase (MNXR5352_i), EC 1.17.3.2
   hydrogen peroxide + 7,9-dihydro-1H-purine-2,6,8(3H)-trione <=> 9H-xanthine + H2O + dioxygen  (intracellular)
   Genes: CC_2618

63. Xanthosine:orthophosphate ribosyltransferase (MNXR4528_i), EC 2.4.2.-, 2.4.2.1
   9H-xanthine + alpha-D-ribose 1-phosphate(2-) <=> xanthosine + phosphate  (intracellular)

64. Xanthosine 5'-phosphate phosphohydrolase (MNXR3872_i), EC 3.1.3.5
   H2O + 5'-xanthylate(2-) <=> xanthosine + phosphate  (intracellular)
   Genes: CC_1998

65. GMP:diphosphate 5-phospho-alpha-D-ribosyltransferase (MNXR55611_i), EC 2.4.2.22, 2.4.2.7, 2.4.2.8
   guanine + 5-phosphoribosyl diphosphate <=> diphosphate(3-) + GMP(3-)  (intracellular)
   Genes: CC_2214

66. Guanosine 5'-monophosphate phosphohydrolase (MNXR3882_i), EC 3.1.3.1, 3.1.3.2, 3.1.3.25, 3.1.3.31, 3.1.3.5, 3.1.3.6, 3.6.1.11
   guanosine + phosphate <=> GMP(3-) + H2O  (intracellular)
   Genes: CC_1998

67. GTP diphosphohydrolase (diphosphate-forming) (MNXR3897_i), EC 3.5.4.25, 3.6.1.19, 3.6.1.55, 3.6.1.8, 3.6.1.9
   H2O + GTP <=> H(+) + diphosphate(3-) + GMP(3-)  (intracellular)
   Genes: CC_1747 or CC_0146

68. ATP:sulfate adenylyltransferase (MNXR4764_i), EC 2.7.7.4
   H(+) + ATP + sulfate <=> diphosphate(3-) + adenosine 5'-phosphosulfate  (intracellular)
   Genes: CC_1482 or CC_1483 or MetaCyc_CC1482_MONOMER or MetaCyc_CC1483_MONOMER

69. ATP:adenylylsulfate 3'-phosphotransferase (MNXR513_i), EC 2.7.1.25
   H(+) + 3'-phosphoadenosine-5'-phosphosulfate + ADP <=> adenosine 5'-phosphosulfate + ATP  (intracellular)
   Genes: CC_1482 or CC_3469 or MetaCyc_CC1482_MONOMER

70. XTP pyrophosphohydrolase (MNXR3896_i), EC 3.6.1.-, 3.6.1.19
   H(+) + diphosphate(3-) + 5'-xanthylate(2-) <=> XTP(3-) + H2O  (intracellular)
   Genes: CC_0146

71. ATP diphosphohydrolase (diphosphate-forming) (MNXR3901_i), EC 3.6.1.8, 6.5.1.1, 6.5.1.3
   H2O + ATP <=> H(+) + diphosphate(3-) + AMP  (intracellular)
   Genes: CC_1747

72. 2'-Deoxyinosine-5'-triphosphate pyrophosphohydrolase (MNXR55792_i), EC 3.6.1.-, 3.6.1.19
   dITP + H2O <=> H(+) + diphosphate(3-) + dIMP  (intracellular)
   Genes: CC_0146

73. AMP:diphosphate phospho-D-ribosyltransferase (MNXR54984_i), EC 2.4.2.7, 2.4.2.8
   adenine + 5-phosphoribosyl diphosphate <=> diphosphate(3-) + AMP  (intracellular)

74. AMP phosphoribohydrolase (MNXR55044_i), EC 3.2.2.4
   adenine + D-ribose 5-phosphate <=> AMP + H2O  (intracellular)
   Genes: CC_0264 or MetaCyc_CC0264_MONOMER

75. Adenosine:phosphate alpha-D-ribosyltransferase (MNXR4522_i), EC 2.4.2.1, 2.4.2.28
   adenosine + phosphate <=> adenine + alpha-D-ribose 1-phosphate(2-)  (intracellular)
   Genes: CC_1928

76. D-Ribose 1,5-phosphomutase (MNXR55844_i), EC 5.4.2.2, 5.4.2.7
   alpha-D-ribose 1-phosphate(2-) <=> D-ribose 5-phosphate  (intracellular)
   Genes: CC_0085 or CC_2264

77. ATP:D-ribose-5-phosphate diphosphotransferase (MNXR55861_i), EC 2.7.6.1
   H(+) + AMP + 5-phosphoribosyl diphosphate <=> ATP + D-ribose 5-phosphate  (intracellular)
   Genes: CC_0487 or MetaCyc_CC0487_MONOMER

78. inosine:phosphate alpha-D-ribosyltransferase (MNXR4526_i), EC 2.4.2.1, 2.4.2.15, 2.4.2.44
   hypoxanthine + alpha-D-ribose 1-phosphate(2-) <=> inosine + phosphate  (intracellular)

79. ATP:GDP phosphotransferase (MNXR55757_i), EC 2.7.4.6, 2.7.4.8
   H(+) + GTP + ADP <=> ATP + GDP(2-)  (intracellular)
   Genes: CC_1699 or CC_2051 or MetaCyc_CC1699_MONOMER

80. 1-(5'-Phosphoribosyl)-5-amino-4-(N-succinocarboxamide)-imidazole AMP-lyase (MNXR515_i), EC 4.3.2.2
   (2S)-2-[5-amino-1-(5-O-phosphonato-beta-D-ribosyl)imidazole-4-carboxamido]succinate <=> 5-amino-1-(5-phospho-D-ribosyl)imidazole-4-carboxamide(2-) + fumarate(2-)  (intracellular)
   Genes: CC_2487 or MetaCyc_CC2487_MONOMER

81. 1-(5-Phosphoribosyl)-5-amino-4-carboxyimidazole:L-aspartate ligase (ADP-forming) (MNXR4425_i), EC 6.3.2.6
   H(+) + (2S)-2-[5-amino-1-(5-O-phosphonato-beta-D-ribosyl)imidazole-4-carboxamido]succinate + ADP + phosphate <=> ATP + L-aspartate(1-) + 5-amino-1-(5-phosphonato-D-ribosyl)imidazole-4-carboxylate  (intracellular)
   Genes: CC_2491 or CC_3242 or MetaCyc_CC2491_MONOMER or MetaCyc_CC3242_MONOMER

82. 5-carboxyamino-1-(5-phospho-D-ribosyl)imidazole carboxymutase (MNXR591_i), EC 5.4.99.18
   5-amino-1-(5-phosphonato-D-ribosyl)imidazole-4-carboxylate <=> 5-carboxylatoamino-1-(5-O-phosphonato-D-ribosyl)imidazole(3-)  (intracellular)
   Genes: CC_3284

83. ATP:ADP phosphatransferase (MNXR883_i), EC 2.4.2.12, 2.7.4.6, 3.6.4.10
   ATP + ADP <=> ATP + ADP  (intracellular)
   Genes: CC_1699 or CC_2051

84. ATP:AMP phosphotransferase (MNXR479_i), EC 2.7.4.3
   AMP + ATP <=> 2 ADP  (intracellular)
   Genes: CC_1269 or MetaCyc_CC1269_MONOMER

85. ATP:IDP phosphotransferase (MNXR55766_i), EC 2.7.4.6
   H(+) + ATP + IDP <=> ITP(3-) + ADP  (intracellular)
   Genes: CC_1699

86. 5-hydroxyisourate amidohydrolase (MNXR8375_i), EC 3.5.2.17
   H(+) + 5-hydroxy-2-oxo-4-ureido-2,5-dihydro-1H-imidazole-5-carboxylate <=> 5-hydroxyisouric acid + H2O  (intracellular)
   Genes: CC_2620

87. guanosine 3'-diphosphate 5'-triphosphate 5'-phosphohydrolase (MNXR55609_i), EC 3.6.1.11, 3.6.1.40
   2 H(+) + guanosine 3',5'-bis(diphosphate) + phosphate <=> H(+) + guanosine 3'-diphosphate 5'-triphosphate + H2O  (intracellular)
   Genes: CC_1614 or CC_1708

88. ATP phosphohydrolase (MNXR892_i), EC 3.6.3.6
   H2O + ATP <=> H(+) + ADP + phosphate  (intracellular)
   Genes: CC_1747

89. ATP:dIDP phosphotransferase (MNXR55758_i), EC 2.7.4.6
   dIDP + ATP <=> dITP + ADP  (intracellular)
   Genes: CC_1699

90. ATP:adenosine 5'-phosphotransferase (MNXR486_i), EC 2.7.1.20, 2.7.1.74
   H(+) + AMP + ADP <=> adenosine + ATP  (intracellular)
   Genes: CC_1998

91. Adenosine 5'-monophosphate phosphohydrolase (MNXR3880_i), EC 3.1.3.1, 3.1.3.2, 3.1.3.31, 3.1.3.5, 3.1.3.6, 3.6.1.11, 3.6.1.5, 3.6.1.9
   adenosine + phosphate <=> AMP + H2O  (intracellular)
   Genes: CC_1998